Gut microbiome atlas model msp_0279: beta-Alanine metabolism
Organism: Cloacibacillus porcorum (metagenomic species pangenome msp_0279)
7 reactions.
The model file names no subsystems; reactions are grouped by the subsystem or pathway that their identifiers have in BiGG, VMH, KEGG or MetaCyc, so a group may be only a fragment of its pathway.

- H+ + Malonyl-CoA -> CO2 + Acetyl-CoA in the cytosol. Malonyl-CoA carboxy-lyase (EC 4.1.1.9), no gene assigned.
- L-Aspartate + H+ -> CO2 + beta-Alanine in the cytosol. L-Aspartate 1-carboxy-lyase (EC 4.1.1.11, 4.1.1.15), no gene assigned.
- 2-Oxoglutarate + beta-Alanine <-> L-Glutamate + 3-Oxopropanoate in the cytosol. 3-Aminopropanoate:2-oxoglutarate aminotransferase (EC 2.6.1.19, 2.6.1.55), no gene assigned.
- NAD + CoA + 3-Oxopropanoate -> NADH + CO2 + Acetyl-CoA in the cytosol. 3-Oxopropanoate:NAD+ oxidoreductase (decarboxylating, (EC 1.2.1.18, 1.2.1.27), no gene assigned.
- NADP + CoA + 3-Oxopropanoate -> NADPH + CO2 + Acetyl-CoA in the cytosol. 3-Oxopropanoate:NADP+ oxidoreductase (decarboxylating, (EC 1.2.1.18), no gene assigned.
- H2O + NAD + 3-Aminopropanal -> NADH + 2 H+ + beta-Alanine in the cytosol. beta-Aminopropion aldehyde:NAD+ oxidoreductase (EC 1.2.1.3), no gene assigned.
- 3-Hydroxypropanoyl-CoA <-> H2O + Acrylyl-CoA in the cytosol. 3-Hydroxypropionyl-CoA hydro-lyase (EC 4.2.1.17), no gene assigned.